RNA degradation - Streptococcus pyogenes Alab49 (serotype M53)
KEGG pathway stz03018
Organism: Streptococcus pyogenes Alab49 (serotype M53) (Prokaryotes > Bacteria > Bacilli > Streptococcus)
The steps and any description are KEGG's general ones. This genome's genes are matched to them by orthology.
Class: Genetic Information Processing > Folding, sorting and degradation

Genes:
  eno (SPYALAB49_000589): phosphopyruvate hydratase [K01689; EC 4.2.1.11]
  pnp (SPYALAB49_001648): polyribonucleotide nucleotidyltransferase [K00962; EC 2.7.7.8]
  rnr (SPYALAB49_000455): ribonuclease R [K12573; EC 3.1.13.1]
  cshA (SPYALAB49_001152): DEAD-box ATP-dependent RNA helicase CshA [K05592; EC 5.6.2.7]
  cvfA (SPYALAB49_001383): 2',3'-cyclic-nucleotide 2'-phosphodiesterase [K18682; EC 3.1.-.-]
  SPYALAB49_000774: metallo-beta-lactamase superfamily protein [K12574; EC 3.1.-.-]
  rnjA (SPYALAB49_001585): ribonuclease J 1 [K12574; EC 3.1.-.-]
  pfkA (SPYALAB49_000977): 6-phosphofructokinase [K00850; EC 2.7.1.11]
  dnaK (SPYALAB49_001491): chaperone protein DnaK [K04043]
  groL (SPYALAB49_001742): chaperonin GroL [K04077; EC 5.6.1.7]
